Glutathione metabolism in Escherichia coli KTE160
Subsystem of AGORA2 Escherichia coli KTE160, a genome-scale metabolic model of Escherichia coli KTE160, version 2.01. It holds 12 reactions and 24 genes.

1. Alanyl Aminopeptidase (Cys-Gly), EC 3.4.11.1, 3.4.11.2, 3.4.11.23, 3.4.13.-, 3.4.13.18
   L-cysteinylglycine + Water → L-cysteine + Glycine  (cytosol)
   Genes: (WKE_RS21575 or WP_001018194.1) or WKE_RS01175 or WKE_RS10925 or WKE_RS18105 or WKE_RS21265 or WKE_RS18630 or (WP_000133524.1 or WKE_RS10320) or (WKE_RS18630 or WKE_RS22765)

2. Gamma-Glutamylcysteine Synthetase, EC 6.3.2.2
   ATP + L-cysteine + L-glutamate → ADP + gamma-L-Glutamyl-L-cysteine + proton + hydrogenphosphate  (cytosol)
   Genes: WKE_RS09735 or WP_001130647.1 or WP_000611804.1

3. Glutathione Synthetase, EC 6.3.2.3
   ATP + gamma-L-Glutamyl-L-cysteine + Glycine → ADP + Reduced glutathione + proton + hydrogenphosphate  (cytosol)
   Genes: WP_000593259.1 or WKE_RS08430

4. Glutathione: 15-HPETE oxidoreductase
   15(S)-HPETE(1-) + 2 Reduced glutathione ⇌ Oxidized glutathione + Water + (15S)-15-Hydroxy-5,8,11-cis-13-trans-eicosatetraenoate  (cytosol)
   Genes: WP_001154183.1 or WKE_RS14610

5. glutathione disulfide reductase, EC 1.8.1.7
   2 Reduced glutathione + Nicotinamide adenine dinucleotide phosphate ⇌ Oxidized glutathione + proton + Nicotinamide adenine dinucleotide phosphate - reduced  (cytosol)
   Genes: WKE_RS05460

6. Glutathione Peroxidase, EC 1.11.1.9
   2 Reduced glutathione + Hydrogen peroxide → Oxidized glutathione + 2 Water  (cytosol)
   Genes: (WKE_RS14610 or WP_001154183.1) or (WP_001154183.1 or WKE_RS14610)

7. Glutathione:poly(4-glutamyl-cysteinyl)glycine 4-glutamylcysteinyltransferase
   (gamma-Glutamylcysteine)n-glycine + Reduced glutathione ⇌ [Glu(-Cys)]n+1-Gly + Glycine  (cytosol)
   Genes: WP_000595128.1

8. 5-Oxoproline Amidohydrolase (ATP-Hydrolysing) (Ir), EC 3.5.2.9
   5-oxoprolinate + ATP + 2 Water → ADP + L-glutamate + proton + hydrogenphosphate  (cytosol)
   Genes: WP_000105562.1 or WKE_RS08475

9. (5-Glutamyl)-peptide:amino-acid 5-glutamyltransferase, EC 2.3.2.2
   L-3-Cyanoalanine + L-glutamate + proton ⇌ gamma-Glutamyl-beta-cyanoalanine + Water  (cytosol)
   Genes: WKE_RS05730

10. (5-Glutamyl)-peptide:amino-acid 5-glutamyltransferase, EC 2.3.2.2
   L-3-Cyanoalanine + L-glutamate + 2 proton → gamma-Glutamyl-3-aminopropiononitrile + Carbon dioxide + Water  (cytosol)
   Genes: WKE_RS05730

11. Gamma-glutamyltransferase, EC 2.3.2.2
   L-cysteinylglycine + L-glutamate → Reduced glutathione + Water  (cytosol)
   Genes: WKE_RS05730

12. trypanothione:hydroperoxide oxidoreductase
   N1,N8-Bis(glutathionyl)spermidine + Hydroperoxide ⇌ Water + ROH + Trypanothione disulfide  (cytosol)
   Genes: WP_000152307.1 or WP_001068682.1